Cardiolipin Biosynthesis CL(i-12:0/a-17:0/i-14:0/18:2(9Z,11Z)) (SMP0050235, PW051143)

Organism: Homo sapiens
Category: Disease

Summary:
Cardiolipin (CL) is an important component of the inner mitochondrial membrane where it constitutes about 20% of the total lipid composition. It is essential for the optimal function of numerous enzymes that are involved in mitochondrial energy metabolism. (Wikipedia) Cardiolipin biosynthesis occurs mainly in the mitochondria, but there also exists an alternative synthesis route for CDP-diacylglycerol that takes place in the endoplasmic reticulum. This second route may supplement this pathway. All membrane-localized enzymes are coloured dark green in the image. First, dihydroxyacetone phosphate (or glycerone phosphate) from glycolysis is used by the cytosolic enzyme glycerol-3-phosphate dehydrogenase [NAD(+)] to synthesize sn-glycerol 3-phosphate. Second, the mitochondrial outer membrane enzyme glycerol-3-phosphate acyltransferase esterifies an acyl-group to the sn-1 position of sn-glycerol 3-phosphate to form 1-acyl-sn-glycerol 3-phosphate (lysophosphatidic acid or LPA). Third, the enzyme 1-acyl-sn-glycerol-3-phosphate acyltransferase converts LPA into phosphatidic acid (PA or 1,2-diacyl-sn-glycerol 3-phosphate) by esterifying an acyl-group to the sn-2 position of the glycerol backbone. PA is then transferred to the inner mitochondrial membrane to continue cardiolipin synthesis. Fourth, magnesium-dependent phosphatidate cytidylyltransferase catalyzes the conversion of PA into CDP-diacylglycerol. Fifth, CDP-diacylglycerol--glycerol-3-phosphate 3-phosphatidyltransferase synthesizes phosphatidylglycerophosphate (PGP). Sixth, phosphatidylglycerophosphatase and protein-tyrosine phosphatase dephosphorylates PGP to form phosphatidylglycerol (PG). Last, cardiolipin synthase catalyzes the synthesis of cardiolipin by transferring a phosphatidyl group from a second CDP-diacylglycerol to PG. It requires a divalent metal cation cofactor. Newly synthesized cardiolipins undergo remodeling, a process carried out by the enzyme tafazzin. A mutated tafazzin gene disrupts this post-synthetic remodeling and causes Barth syndrome (BTHS), an X-linked human disease (PMID: 16973164). BTHS patients seem to lack acyl specificity and consequently, many potential cardiolipin species can exist (PMID: 16226238).

Reactions and transport:
1. NADH + Dihydroxyacetone phosphate + Hydrogen Ion => NAD + Glycerol 3-phosphate; catalyst: Glycerol-3-phosphate dehydrogenase [NAD(+)], cytoplasmic (GPD1)
2. Isododecanoyl-CoA + Glycerol 3-phosphate => Coenzyme A + LPA(i-12:0/0:0); catalyst: Glycerol-3-phosphate acyltransferase 1, mitochondrial (GPAM)
3. LPA(i-12:0/0:0) + Anteisoheptadecanoyl-CoA => Coenzyme A + PA(i-12:0/a-17:0); catalyst: 1-acyl-sn-glycerol-3-phosphate acyltransferase epsilon (AGPAT5)
4. Cytidine triphosphate + PA(i-12:0/a-17:0) => CDP-DG(i-12:0/a-17:0) + Pyrophosphate; catalyst: Phosphatidate cytidylyltransferase 2 (CDS2); EC 2.7.7.41
5. CDP-DG(i-12:0/a-17:0) + Glycerol 3-phosphate => Cytidine monophosphate + PGP(i-12:0/a-17:0); catalyst: CDP-diacylglycerol--glycerol-3-phosphate 3-phosphatidyltransferase, mitochondrial (PGS1); EC 2.7.8.5
6. Water + PGP(i-12:0/a-17:0) => Phosphate + PG(i-12:0/a-17:0); catalyst: Phosphatidylglycerophosphatase and protein-tyrosine phosphatase 1 (PTPMT1)
7. CDP-DG(i-14:0/18:2(9Z,11Z)) + PG(i-12:0/a-17:0) => Cytidine monophosphate + CL(i-12:0/a-17:0/i-14:0/18:2(9Z,11Z)); catalyst: Cardiolipin synthase (CRLS1)

Linked pathways:
Glycolysis via Dihydroxyacetone phosphate

Proteins:
Phosphatidate cytidylyltransferase 2 (CDS2, O95674); Cardiolipin synthase (CRLS1, Q9UJA2); CDP-diacylglycerol--glycerol-3-phosphate 3-phosphatidyltransferase, mitochondrial (PGS1, Q32NB8); Glycerol-3-phosphate acyltransferase 1, mitochondrial (GPAM, Q9HCL2); Glycerol-3-phosphate dehydrogenase [NAD(+)], cytoplasmic (GPD1, P21695); Phosphatidylglycerophosphatase and protein-tyrosine phosphatase 1 (PTPMT1, Q8WUK0); 1-acyl-sn-glycerol-3-phosphate acyltransferase epsilon (AGPAT5, Q9NUQ2)

Metabolites:
Anteisoheptadecanoyl-CoA; CDP-DG(i-12:0/a-17:0); CDP-DG(i-14:0/18:2(9Z,11Z)); CL(i-12:0/a-17:0/i-14:0/18:2(9Z,11Z)); Coenzyme A; Cytidine monophosphate; Cytidine triphosphate; Dihydroxyacetone phosphate; Glycerol 3-phosphate; Hydrogen Ion; Isododecanoyl-CoA; LPA(i-12:0/0:0); NAD; NADH; PA(i-12:0/a-17:0); PG(i-12:0/a-17:0); PGP(i-12:0/a-17:0); Phosphate; Pyrophosphate; Water

References:
PMID 16678169, PMID 21173190, PMID 22409430, PMID 18238778, PMID 16460752, PMID 24549054, PMID 7772607, PMID 14702039, PMID 17974005